iexGF_MM_BT (opencobra/cobratoolbox): Aminosugar Metabolism
Organism: Bacteroides thetaiotaomicron VPI-5482
41 reactions and 52 genes.

1. N-acetylgalactosamine kinase (6-phosphate) (BTACGALK3)
   BTatp + BTacgal => BTh + BTadp + BTacgal6p  (cytosol)

2. N-acetylgalactosamine-6-phosphate amidohydrolase (BTAGDC2)
   BTh2o + BTacgal6p => BTac + BTgalam6p  (cytosol)
   Genes: BT_0675 or BT_0676 or BT_3588

3. Galactosamine-6-phosphate deaminase (BTGALAM6PDA)
   BTh2o + BTgalam6p => BTnh4 + BTtag6p-D  (cytosol)

4. UDP-N-acetyl-D-glucosamine 2-epimerase (Hydrolysis) (BTUAG2EMA)
   BTh2o + BTuacgam <=> BTh + BTacmana + BTudp  (cytosol)
   Genes: BT_0383 or BT_1203 or BT_0601 or BT_2944

5. N-Acyl-D-glucosamine 2-epimerase (BTACGAM2E)
   BTacgam <=> BTacmana  (cytosol)
   Genes: BT_0437 or BT_0453 or BT_3605

6. UDP-N-acetylglucosamine diphosphorylase (BTUAGDP)
   BTh + BTacgam1p + BTutp => BTuacgam + BTppi  (cytosol)

7. UDP-N-acetylglucosamine 2-epimerase (BTUAG2E)
   BTuacgam <=> BTuacmam  (cytosol)
   Genes: BT_0383 or BT_1203 or BT_0601 or BT_2944

8. UDP-N-acetyl-D-glucosamine 4-epimerase (BTUAG4E)
   BTuacgam <=> BTudpacgal  (cytosol)
   Genes: BT_0623 or BT_2887

9. UDP-N-acetylglucosamine 1-carboxyvinyltransferase (BTUAGCVT_r)
   BTuacgam + BTpep <=> BTpi + BTuaccg  (cytosol)
   Genes: BT_2005

10. UDP-glucosamine diphosphorylase (BTUAGDP2)
   BTh + BTutp + BTgam1p => BTppi + BTugam  (cytosol)

11. N-acetylglucosamine kinase (BTACGAMK)
   BTatp + BTacgam => BTh + BTadp + BTacgam6p  (cytosol)
   Genes: BT_2493 or BT_4654

12. phosphoacetylglucosamine mutase (BTACGAMPM)
   BTacgam6p <=> BTacgam1p  (cytosol)

13. N-acetylglucosamine-6-phosphate deacetylase (BTAGDC)
   BTh2o + BTacgam6p => BTac + BTgam6p  (cytosol)
   Genes: BT_0675 or BT_0676 or BT_3588

14. glucosamine-6-phosphate deaminase (BTG6PDA)
   BTh2o + BTgam6p => BTnh4 + BTf6p  (cytosol)
   Genes: BT_0258 or BT_3587 or BT_3601 or BT_4127

15. Glutamine-fructose-6-phosphate transaminase (BTGF6PTAr)
   BTgln-L + BTf6p <=> BTglu-L + BTgam6p  (cytosol)
   Genes: BT_0554

16. hexokinase (D-glucosamine:ATP) (BTHEX10)
   BTatp + BTgam => BTh + BTadp + BTgam6p  (cytosol)
   Genes: BT_2430

17. hexokinase (D-galactosamine:ATP) (BTHEX11)
   BTatp + BTgalam => BTh + BTadp + BTgalam6p  (cytosol)

18. N-acetylgalactosamine kinase (MMACGALK)
   MMatp + MMacgal => MMadp + MMh + MMacgal1p  (cytosol)

19. UDP-N-acetylgalactosamine diphosphorylase (MMUAGALDP)
   MMh + MMacgal1p + MMutp => MMppi + MMudpacgal  (cytosol)

20. UDP-N-acetylglucosamine 4-epimerase (MMUAG4E)
   MMuacgam <=> MMudpacgal  (cytosol)
   Genes: 74246.1 or 74246.2

21. UDP-N-acetylglucosamine diphosphorylase (MMUAGDP)
   MMh + MMacgam1p + MMutp => MMppi + MMuacgam  (cytosol)
   Genes: 227620.1 or 107652.1

22. UDP-N-acetyl-D-glucosamine 2-epimerase (Hydrolysis) (MMUAG2EMAi)
   MMh2o + MMuacgam => MMh + MMudp + MMacmana  (cytosol)
   Genes: 50798.1

23. N-acetylglucosamine 2-epimerase (MMACGAM2E)
   MMacgam <=> MMacmana  (cytosol)
   Genes: 19703.1

24. N-Acetylneuraminate lyase (reversible) (MMACNMLr)
   MMacnam <=> MMpyr + MMacmana  (cytosol)

25. N-acetyl-D-mannosamine kinase (MMAMANK)
   MMatp + MMacmana => MMadp + MMh + MMacmanap  (cytosol)
   Genes: 50798.1 or 56174.1

26. N-Acetylneuraminate 9-phosphate pyruvate-lyase (pyruvate-phosphorylating) (MMACNAM9PL)
   MMh2o + MMacmanap + MMpep => MMpi + MMacnamp  (cytosol)
   Genes: 94181.1

27. N-Acetylneuraminate 9-phosphate phosphohydrolase (MMACNAMPH)
   MMh2o + MMacnamp => MMpi + MMacnam  (cytosol)

28. CMP sialic acid synthase (MMCMPSAS)
   MMacnam + MMctp => MMppi + MMcmpacna  (cytosol)
   Genes: 12764.1

29. N-acetylgalactosamine kinase (ITP) (MMACGALK2)
   MMacgal + MMitp => MMh + MMacgal1p + MMidp  (cytosol)

30. N-Acetylneuraminate 9-phosphate pyruvate-lyase (pyruvate-phosphorylating) (MMACNAM9PL2)
   MMh2o + MMpep + MMman6p => MMpi + MMkdnp  (cytosol)
   Genes: 94181.1

31. 2-keto-3deoxy-D-glycero-D-galactononic acid phosphohydrolase (MMKDNH)
   MMh2o + MMkdnp => MMpi + MMkdn  (cytosol)

32. chitinase (MMCHTNASE)
   2 MMh2o + MMchtn => 3 MMacgam  (cytosol)
   Genes: 81600.1 or 71884.1 or 67729.1

33. N-acetylglucosamine kinase (MMACGAMK)
   MMatp + MMacgam => MMadp + MMh + MMacgam6p  (cytosol)
   Genes: 56174.1

34. phosphoacetylglucosamine mutase (MMACGAMPM)
   MMacgam6p <=> MMacgam1p  (cytosol)
   Genes: 109785.1

35. N-acetylglucosamine-6-phosphate deacetylase (MMAGDC)
   MMh2o + MMacgam6p => MMgam6p + MMac  (cytosol)
   Genes: 245847.1

36. N-acetylglucosamine-6-phosphate synthase (MMACGAM6PSi)
   MMaccoa + MMgam6p => MMh + MMcoa + MMacgam6p  (cytosol)
   Genes: 54342.1

37. glucosamine-6-phosphate deaminase (MMG6PDA)
   MMh2o + MMgam6p => MMnh4 + MMf6p  (cytosol)
   Genes: 67980.1 or 26384.1

38. glutamine-fructose-6-phosphate transaminase (MMGF6PTA)
   MMgln-L + MMf6p => MMglu-L + MMgam6p  (cytosol)
   Genes: 14584.1 or 14583.1

39. chitinase, extracellular (MMCHTNASEe)
   2 MMh2o + MMchtn => 3 MMacgam  (extracellular space)
   Genes: 81600.2

40. CMP sialic acid synthase, nuclear (MMCMPSASn)
   MMacnam + MMctp => MMcmpacna + MMppi  (nucleus)
   Genes: 12764.1

41. hexokinase (D-glucosamine:ATP) (MMHEX10)
   MMatp + MMgam => MMadp + MMh + MMgam6p  (cytosol)
   Genes: 15275.1 or 212032.1 or 103988.1 or 15275.2 or 15277.1 or 15275.3 or 103988.2 or 103988.3 or 15275.4 or 216019.1 or 15275.5